One subsystem of NCI_H322M_Zielinski_2017_core (PhysiCelldFBA/dfba_sbml_models), a genome-scale metabolic model of Homo sapiens: 6 reactions and 7 genes.
The model file names no subsystems; reactions are grouped by the subsystem or pathway that their identifiers have in BiGG, VMH, KEGG or MetaCyc, so a group may be only a fragment of its pathway.

- 2 H+ + Hydroxymethylglutaryl-CoA + 2 NADPH → CoA + (R)-Mevalonate + 2 NADP+ in the peroxisome. Hydroxymethylglutaryl CoA reductase (ir) (EC 1.1.1.34), encoded by HMGCR.
- ATP + (R)-Mevalonate → (R)-5-Phosphomevalonate + ADP + H+ in the peroxisome. mevalonate kinase (atp) (EC 2.7.1.36), encoded by MVK.
- (R)-5-Phosphomevalonate + ATP → (R)-5-Diphosphomevalonate + ADP in the peroxisome. phosphomevalonate kinase (EC 2.7.4.2), encoded by PMVK.
- (R)-5-Diphosphomevalonate + ATP → ADP + CO2 + Isopentenyl diphosphate + Phosphate in the peroxisome. diphosphomevalonate decarboxylase (EC 4.1.1.33), encoded by MVD.
- Isopentenyl diphosphate ⇌ Dimethylallyl diphosphate in the peroxisome. isopentenyl-diphosphate D-isomerase (EC 5.3.3.2), encoded by IDI1 or IDI2.
- (S)-Squalene-2,3-epoxide → Lanosterol in the endoplasmic reticulum. lanosterol synthase (EC 5.4.99.7), encoded by LSS.

Subsystem: Steroid biosynthesis